KBase model GCF_000023265.1: Alternate Carbon Metabolism
Organism: Acidimicrobium ferrooxidans DSM 10331
3 reactions and 3 genes.
The model file names no subsystems; reactions are grouped by the subsystem or pathway that their identifiers have in BiGG, VMH, KEGG or MetaCyc, so a group may be only a fragment of its pathway.

- Glycolate + Ubiquinone-8 <=> Glyoxalate + Ubiquinol-8 in the cytosol. Glycolate oxidase, encoded by AFER_RS07005 and AFER_RS11105 and AFER_RS07015.
- Glycolate + Menaquinone 8 => Glyoxalate + Menaquinol 8 in the cytosol. Glycolate oxidase, encoded by AFER_RS07005 and AFER_RS11105 and AFER_RS07015.
- Glycolate + 2-Demethylmenaquinone 8 => Glyoxalate + 2-Demethylmenaquinol 8 in the cytosol. Glycolate oxidase, encoded by AFER_RS07005 and AFER_RS11105 and AFER_RS07015.

Genes: AFER_RS07005, AFER_RS11105, AFER_RS07015